One subsystem of KBase model GCF_000300235.2, a genome-scale metabolic model of Thalassospira xiamenensis M-5 = DSM 17429: 18 reactions and 16 genes.
The model file names no subsystems; reactions are grouped by the subsystem or pathway that their identifiers have in BiGG, VMH, KEGG or MetaCyc, so a group may be only a fragment of its pathway.

- ATP + D-Ribose <=> ADP + H+ + ribose-5-phosphate in the cytosol. ATP:D-ribose 5-phosphotransferase (EC 2.7.1.15), encoded by rbsK and rbsK. KEGG R01051.
- ribose-5-phosphate <=> D-Ribulose5-phosphate in the cytosol. D-ribose-5-phosphate aldose-ketose-isomerase (EC 5.3.1.6), encoded by rpiB. KEGG R01056.
- D-Ribulose5-phosphate <=> D-Xylulose5-phosphate in the cytosol. D-Ribulose-5-phosphate 3-epimerase (EC 5.1.3.1), encoded by rpe. KEGG R01529.
- Glyceraldehyde3-phosphate + Sedoheptulose7-phosphate <=> ribose-5-phosphate + D-Xylulose5-phosphate in the cytosol. Sedoheptulose-7-phosphate:D-glyceraldehyde-3-phosphate glycolaldehyde transferase (EC 2.2.1.1), encoded by tkt. KEGG R01641.
- ATP + ribose-5-phosphate <=> AMP + H+ + PRPP in the cytosol. ATP:D-ribose-5-phosphate diphosphotransferase (EC 2.7.6.1), encoded by TH3_RS16795. KEGG R01049.
- Ribose 1-phosphate <=> ribose-5-phosphate in the cytosol. D-Ribose 1,5-phosphomutase (EC 5.4.2.2, 5.4.2.7), encoded by TH3_RS09850. KEGG R01057.
- ATP + 2-keto-3-deoxygluconate <=> ADP + H+ + 2-Keto-3-deoxy-6-phosphogluconate in the cytosol. ATP:2-dehydro-3-deoxy-D-gluconate 6-phosphotransferase (EC 2.7.1.178, 2.7.1.45), encoded by TH3_RS11090. KEGG R01541.
- 2-Keto-3-deoxy-6-phosphogluconate <=> Pyruvate + Glyceraldehyde3-phosphate in the cytosol. 2-dehydro-3-deoxy-D-gluconate-6-phosphate D-glyceraldehyde-3-phosphate-lyase (EC 4.1.2.-, 4.1.2.14), encoded by TH3_RS05795. KEGG R05605.
- Glyceraldehyde3-phosphate + Sedoheptulose7-phosphate <=> D-fructose-6-phosphate + D-Erythrose4-phosphate in the cytosol. sedoheptulose-7-phosphate:D-glyceraldehyde-3-phosphate glyceronetransferase (EC 2.2.1.2), encoded by fsa. KEGG R08575.
- deoxyribose-5-phosphate <=> Acetaldehyde + Glyceraldehyde3-phosphate in the cytosol. 2-deoxy-D-ribose-5-phosphate acetaldehyde-lyase (D-glyceraldehyde-3-phosphate-forming) (EC 4.1.2.4), encoded by deoC and deoC. KEGG R01066.
- deoxyribose-1-phosphate <=> deoxyribose-5-phosphate in the cytosol. 2-Deoxy-D-ribose 1-phosphate 1,5-phosphomutase (EC 5.4.2.7), encoded by TH3_RS09850. KEGG R02749.
- ADP + H+ + deoxyribose-5-phosphate <=> ATP + Thyminose in the cytosol. Deoxyribokinase (EC 2.7.1.15), encoded by rbsK and rbsK. KEGG R02750.
- NADP + beta-D-Glucose 6-phosphate <=> NADPH + H+ + 6-phospho-D-glucono-1-5-lactone in the cytosol. beta-D-Glucose-6-phosphate:NADP+ 1-oxoreductase (EC 1.1.1.49), encoded by zwf. KEGG R02736.
- H2O + 6-phospho-D-glucono-1-5-lactone => H+ + 6-Phospho-D-gluconate in the cytosol. 6-Phospho-D-glucono-1,5-lactone lactonohydrolase (EC 3.1.1.31), encoded by pgl. KEGG R02035.
- 6-Phospho-D-gluconate => H2O + 2-Keto-3-deoxy-6-phosphogluconate in the cytosol. 6-Phospho-D-gluconate hydro-lyase(2-dehydro-3-deoxy-6-phospho-D-gluconate-forming) (EC 4.2.1.12), encoded by edd. KEGG R02036.
- NADP + 6-Phospho-D-gluconate => NADPH + CO2 + D-Ribulose5-phosphate in the cytosol. 6-Phospho-D-gluconate:NADP+ 2-oxidoreductase (decarboxylating) (EC 1.1.1.351, 1.1.1.44), encoded by TH3_RS08970. KEGG R01528.
- ATP + GLCN <=> ADP + H+ + 6-Phospho-D-gluconate in the cytosol. ATP:D-Gluconate 6-phosphotransferase (EC 2.7.1.12), encoded by TH3_RS03440. KEGG R01737.
- H2O + Gluconolactone => H+ + GLCN in the cytosol. D-Glucono-1,5-lactone lactonohydrolase (EC 3.1.1.17), encoded by TH3_RS13815. KEGG R01519.

Genes: TH3_RS05795, rpiB, rbsK, edd, TH3_RS11090, rpe, pgl, fsa, TH3_RS09850, deoC, TH3_RS16795, TH3_RS08970, tkt, TH3_RS03440, zwf, TH3_RS13815

Subsystem: Pentose phosphate pathway